One subsystem of AGORA2 Staphylococcus aureus subsp aureus IS 189, a genome-scale metabolic model of Staphylococcus aureus subsp aureus IS 189, version 2.01: 3 reactions and 8 genes.

1. Superoxide Dismutase, EC 1.15.1.1
   2 H+ + 2 superoxide → Hydrogen peroxide + O2  (cytosol)
   Genes: (IS189_0580 or IS189_1205) or (IS189_0580 or IS189_1205)

2. hydrogen peroxide reductase (thioredoxin), EC 1.11.1.7
   Hydrogen peroxide + Reduced thioredoxin → 2 H2O + Oxidized thioredoxin  (cytosol)
   Genes: IS189_0029 or IS189_0967 or IS189_2359 or IS189_1466 or IS189_0961

3. Hydrogen-Peroxide:Hydrogen-Peroxide Oxidoreductase Ec:1.11.1.6
   2 Hydrogen peroxide → 2 H2O + O2  (cytosol)
   Genes: IS189_2540

Subsystem: ROS detoxification